Biosynthesis of secondary metabolites - Xylella taiwanensis (part 1 of 2)
KEGG pathway xtw01110
Organism: Xylella taiwanensis (Prokaryotes > Bacteria > other Gammaproteobacteria > Xylella)
The steps and any description are KEGG's general ones. This genome's genes are matched to them by orthology.
Class: Pathway map

## Valine/isoleucine biosynthesis, pyruvate => valine / 2-oxobutanoate => isoleucine (module M00019, complete in this genome)
1. Pyruvate <=> (S)-2-Acetolactate. (S)-2-Acetolactate + CO2 <=> 2 Pyruvate (R00226, EC 2.2.1.6). Catalysed by acetolactate synthase I/II/III large subunit: AB672_05965; acetolactate synthase II small subunit: AB672_05960.
2. (S)-2-Acetolactate <=> 3-Hydroxy-3-methyl-2-oxobutanoic acid (R05071, EC 1.1.1.86). Catalysed by ketol-acid reductoisomerase: AB672_05970.
3. 3-Hydroxy-3-methyl-2-oxobutanoic acid <=> (R)-2,3-Dihydroxy-3-methylbutanoate. (R)-2,3-Dihydroxy-3-methylbutanoate + NADP+ <=> 3-Hydroxy-3-methyl-2-oxobutanoic acid + NADPH + H+ (R04440, EC 1.1.1.86). Catalysed by ketol-acid reductoisomerase: AB672_05970.
- Alternative to steps 2-3: (S)-2-Acetolactate => (R)-2,3-Dihydroxy-3-methylbutanoate. (R)-2,3-Dihydroxy-3-methylbutanoate + NADP+ <=> (S)-2-Acetolactate + NADPH + H+ (R04439, EC 1.1.1.86). Catalysed by ketol-acid reductoisomerase: AB672_05970.
4. (R)-2,3-Dihydroxy-3-methylbutanoate <=> 3-Methyl-2-oxobutanoic acid. (R)-2,3-Dihydroxy-3-methylbutanoate <=> 3-Methyl-2-oxobutanoic acid + H2O (R04441, EC 4.2.1.9). Catalysed by dihydroxy-acid dehydratase: AB672_00410.
5. 3-Methyl-2-oxobutanoic acid <=> L-Valine. L-Valine + 2-Oxoglutarate <=> 3-Methyl-2-oxobutanoic acid + L-Glutamate (R01214, EC 2.6.1.42). Catalysed by branched-chain amino acid aminotransferase: AB672_05220.
6. New starting compound: 2-Oxobutanoate <=> (S)-2-Aceto-2-hydroxybutanoate. Pyruvate + 2-Oxobutanoate <=> (S)-2-Aceto-2-hydroxybutanoate + CO2 (R08648, EC 2.2.1.6). Catalysed by acetolactate synthase I/II/III large subunit: AB672_05965; acetolactate synthase II small subunit: AB672_05960.
7. (S)-2-Aceto-2-hydroxybutanoate <=> (R)-3-Hydroxy-3-methyl-2-oxopentanoate (R05069, EC 1.1.1.86). Catalysed by ketol-acid reductoisomerase: AB672_05970.
8. (R)-3-Hydroxy-3-methyl-2-oxopentanoate <=> (R)-2,3-Dihydroxy-3-methylpentanoate. (R)-2,3-Dihydroxy-3-methylpentanoate + NADP+ <=> (R)-3-Hydroxy-3-methyl-2-oxopentanoate + NADPH + H+ (R05068, EC 1.1.1.86). Catalysed by ketol-acid reductoisomerase: AB672_05970.
9. (R)-2,3-Dihydroxy-3-methylpentanoate <=> (S)-3-Methyl-2-oxopentanoic acid. (R)-2,3-Dihydroxy-3-methylpentanoate <=> (S)-3-Methyl-2-oxopentanoic acid + H2O (R05070, EC 4.2.1.9). Catalysed by dihydroxy-acid dehydratase: AB672_00410.
10. (S)-3-Methyl-2-oxopentanoic acid <=> L-Isoleucine. L-Isoleucine + 2-Oxoglutarate <=> (S)-3-Methyl-2-oxopentanoic acid + L-Glutamate (R02199, EC 2.6.1.42). Catalysed by branched-chain amino acid aminotransferase: AB672_05220.

## Histidine biosynthesis, PRPP => histidine (module M00026, complete in this genome)
1. 5-Phospho-alpha-D-ribose 1-diphosphate <=> 1-(5-Phospho-D-ribosyl)-ATP. 1-(5-Phospho-D-ribosyl)-ATP + Diphosphate <=> ATP + 5-Phospho-alpha-D-ribose 1-diphosphate (R01071, EC 2.4.2.17). Catalysed by ATP phosphoribosyltransferase: AB672_07280.
2. 1-(5-Phospho-D-ribosyl)-ATP <=> Phosphoribosyl-AMP. 1-(5-Phospho-D-ribosyl)-ATP + H2O <=> Phosphoribosyl-AMP + Diphosphate (R04035, EC 3.6.1.31). Catalysed by phosphoribosyl-AMP cyclohydrolase / phosphoribosyl-ATP pyrophosphohydrolase: AB672_07245.
3. Phosphoribosyl-AMP <=> 5-(5-Phospho-D-ribosylaminoformimino)-1-(5-phosphoribosyl)-imidazole-4-carboxamide. Phosphoribosyl-AMP + H2O <=> 5-(5-Phospho-D-ribosylaminoformimino)-1-(5-phosphoribosyl)-imidazole-4-carboxamide (R04037, EC 3.5.4.19). Catalysed by phosphoribosyl-AMP cyclohydrolase / phosphoribosyl-ATP pyrophosphohydrolase: AB672_07245.
4. 5-(5-Phospho-D-ribosylaminoformimino)-1-(5-phosphoribosyl)-imidazole-4-carboxamide <=> N-(5'-Phospho-D-1'-ribulosylformimino)-5-amino-1-(5''-phospho-D-ribosyl)-4-imidazolecarboxamide (R04640, EC 5.3.1.16). Catalysed by phosphoribosylformimino-5-aminoimidazole carboxamide ribotide isomerase: AB672_07255.
5. N-(5'-Phospho-D-1'-ribulosylformimino)-5-amino-1-(5''-phospho-D-ribosyl)-4-imidazolecarboxamide <=> D-erythro-1-(Imidazol-4-yl)glycerol 3-phosphate. N-(5'-Phospho-D-1'-ribulosylformimino)-5-amino-1-(5''-phospho-D-ribosyl)-4-imidazolecarboxamide + L-Glutamine <=> D-erythro-1-(Imidazol-4-yl)glycerol 3-phosphate + 1-(5'-Phosphoribosyl)-5-amino-4-imidazolecarboxamide + L-Glutamate (R04558, EC 4.3.2.10). Catalysed by imidazole glycerol-phosphate synthase subunit HisF: AB672_07250; imidazole glycerol-phosphate synthase subunit HisH: hisH (AB672_07260).
6. D-erythro-1-(Imidazol-4-yl)glycerol 3-phosphate <=> 3-(Imidazol-4-yl)-2-oxopropyl phosphate. D-erythro-1-(Imidazol-4-yl)glycerol 3-phosphate <=> 3-(Imidazol-4-yl)-2-oxopropyl phosphate + H2O (R03457, EC 4.2.1.19). Catalysed by imidazoleglycerol-phosphate dehydratase / histidinol-phosphatase: AB672_07265.
7. 3-(Imidazol-4-yl)-2-oxopropyl phosphate <=> L-Histidinol phosphate. L-Histidinol phosphate + 2-Oxoglutarate <=> 3-(Imidazol-4-yl)-2-oxopropyl phosphate + L-Glutamate (R03243, EC 2.6.1.9). Catalysed by histidinol-phosphate aminotransferase: AB672_07270.
8. L-Histidinol phosphate <=> L-Histidinol. L-Histidinol phosphate + H2O <=> L-Histidinol + Orthophosphate (R03013, EC 3.1.3.15). Catalysed by imidazoleglycerol-phosphate dehydratase / histidinol-phosphatase: AB672_07265.
9. L-Histidinol <=> L-Histidinal. L-Histidinol + NAD+ <=> L-Histidinal + NADH + H+ (R03012, EC 1.1.1.23). Catalysed by histidinol dehydrogenase: hisD (AB672_07275).
10. L-Histidinal <=> L-Histidine. L-Histidinal + H2O + NAD+ <=> L-Histidine + NADH + H+ (R01163, EC 1.1.1.23). Catalysed by histidinol dehydrogenase: hisD.

## Shikimate pathway, phosphoenolpyruvate + erythrose-4P => chorismate (module M00022, complete in this genome)
1. Phosphoenolpyruvate + D-Erythrose 4-phosphate <=> 2-Dehydro-3-deoxy-D-arabino-heptonate 7-phosphate. Phosphoenolpyruvate + D-Erythrose 4-phosphate + H2O <=> 2-Dehydro-3-deoxy-D-arabino-heptonate 7-phosphate + Orthophosphate (R01826, EC 2.5.1.54). Catalysed by 3-deoxy-7-phosphoheptulonate synthase: AB672_00095.
2. 2-Dehydro-3-deoxy-D-arabino-heptonate 7-phosphate <=> 3-Dehydroquinate. 2-Dehydro-3-deoxy-D-arabino-heptonate 7-phosphate <=> 3-Dehydroquinate + Orthophosphate (R03083, EC 4.2.3.4). Catalysed by 3-dehydroquinate synthase: AB672_03705.
3. 3-Dehydroquinate <=> 3-Dehydroshikimate. 3-Dehydroquinate <=> 3-Dehydroshikimate + H2O (R03084, EC 4.2.1.10). Catalysed by 3-dehydroquinate dehydratase II: AB672_00180.
4. 3-Dehydroshikimate <=> Shikimate. Shikimate + NADP+ <=> 3-Dehydroshikimate + NADPH + H+ (R02413, EC 1.1.1.25). Catalysed by shikimate dehydrogenase: AB672_08785.
5. Shikimate <=> Shikimate 3-phosphate. ATP + Shikimate <=> ADP + Shikimate 3-phosphate (R02412, EC 2.7.1.71). Catalysed by shikimate kinase: aroK (AB672_03710).
6. Shikimate 3-phosphate <=> 5-O-(1-Carboxyvinyl)-3-phosphoshikimate. Phosphoenolpyruvate + Shikimate 3-phosphate <=> Orthophosphate + 5-O-(1-Carboxyvinyl)-3-phosphoshikimate (R03460, EC 2.5.1.19). Catalysed by 3-phosphoshikimate 1-carboxyvinyltransferase: AB672_07575.
7. 5-O-(1-Carboxyvinyl)-3-phosphoshikimate <=> Chorismate. 5-O-(1-Carboxyvinyl)-3-phosphoshikimate <=> Chorismate + Orthophosphate (R01714, EC 4.2.3.5). Catalysed by chorismate synthase: AB672_08620.

## Tryptophan biosynthesis, chorismate => tryptophan (module M00023, complete in this genome)
1. Chorismate <=> Anthranilate. Chorismate + Ammonia <=> Anthranilate + Pyruvate + H2O (R00985, EC 4.1.3.27). Catalysed by anthranilate synthase component I: AB672_00950; anthranilate synthase component II: AB672_00955. Alternatively: Chorismate + L-Glutamine <=> Anthranilate + Pyruvate + L-Glutamate (R00986, EC 4.1.3.27). Catalysed by anthranilate synthase component I: AB672_00950; anthranilate synthase component II: AB672_00955.
2. Anthranilate <=> N-(5-Phospho-D-ribosyl)anthranilate. N-(5-Phospho-D-ribosyl)anthranilate + Diphosphate <=> Anthranilate + 5-Phospho-alpha-D-ribose 1-diphosphate (R01073, EC 2.4.2.18). Catalysed by anthranilate phosphoribosyltransferase: trpD (AB672_00960).
3. N-(5-Phospho-D-ribosyl)anthranilate <=> 1-(2-Carboxyphenylamino)-1-deoxy-D-ribulose 5-phosphate (R03509, EC 5.3.1.24). Catalysed by phosphoribosylanthranilate isomerase: AB672_08595.
4. 1-(2-Carboxyphenylamino)-1-deoxy-D-ribulose 5-phosphate <=> Indoleglycerol phosphate. 1-(2-Carboxyphenylamino)-1-deoxy-D-ribulose 5-phosphate <=> Indoleglycerol phosphate + CO2 + H2O (R03508, EC 4.1.1.48). Catalysed by indole-3-glycerol phosphate synthase: trpC (AB672_00965).
5. Indoleglycerol phosphate <=> L-Tryptophan. L-Serine + Indoleglycerol phosphate <=> L-Tryptophan + D-Glyceraldehyde 3-phosphate + H2O (R02722, EC 4.2.1.20). Catalysed by tryptophan synthase alpha chain: AB672_08580; tryptophan synthase beta chain: AB672_08585.

## Threonine biosynthesis, aspartate => homoserine => threonine (module M00018, complete in this genome)
1. L-Aspartate <=> 4-Phospho-L-aspartate. ATP + L-Aspartate <=> ADP + 4-Phospho-L-aspartate (R00480, EC 2.7.2.4). Catalysed by bifunctional aspartokinase / homoserine dehydrogenase 1: AB672_07305; bifunctional diaminopimelate decarboxylase / aspartate kinase: AB672_02625.
2. 4-Phospho-L-aspartate <=> L-Aspartate 4-semialdehyde. L-Aspartate 4-semialdehyde + Orthophosphate + NADP+ <=> 4-Phospho-L-aspartate + NADPH + H+ (R02291, EC 1.2.1.11). Catalysed by aspartate-semialdehyde dehydrogenase: AB672_08610.
3. L-Aspartate 4-semialdehyde <=> L-Homoserine. L-Homoserine + NAD+ <=> L-Aspartate 4-semialdehyde + NADH + H+ (R01773, EC 1.1.1.3). Catalysed by bifunctional aspartokinase / homoserine dehydrogenase 1: AB672_07305. Alternatively: L-Homoserine + NADP+ <=> L-Aspartate 4-semialdehyde + NADPH + H+ (R01775, EC 1.1.1.3). Catalysed by bifunctional aspartokinase / homoserine dehydrogenase 1: AB672_07305.
4. L-Homoserine <=> O-Phospho-L-homoserine. ATP + L-Homoserine <=> ADP + O-Phospho-L-homoserine (R01771, EC 2.7.1.39). Catalysed by homoserine kinase: AB672_07300.
5. O-Phospho-L-homoserine <=> L-Threonine. O-Phospho-L-homoserine + H2O <=> L-Threonine + Orthophosphate (R01466, EC 4.2.3.1). Catalysed by threonine synthase: AB672_07295.

## Leucine biosynthesis, 2-oxoisovalerate => 2-oxoisocaproate (module M00432, complete in this genome)
1. 3-Methyl-2-oxobutanoic acid + Acetyl-CoA <=> alpha-Isopropylmalate. alpha-Isopropylmalate + CoA <=> Acetyl-CoA + 3-Methyl-2-oxobutanoic acid + H2O (R01213, EC 2.3.3.13). Catalysed by 2-isopropylmalate synthase: AB672_05950.
2. alpha-Isopropylmalate <=> (2R,3S)-3-Isopropylmalate. alpha-Isopropylmalate <=> 2-Isopropylmaleate + H2O (R03968, EC 4.2.1.33). Catalysed by 3-isopropylmalate/(R)-2-methylmalate dehydratase large subunit: AB672_04625; 3-isopropylmalate/(R)-2-methylmalate dehydratase small subunit: AB672_04630. Then: (2R,3S)-3-Isopropylmalate <=> 2-Isopropylmaleate + H2O (R04001, EC 4.2.1.33). Catalysed by 3-isopropylmalate/(R)-2-methylmalate dehydratase large subunit: AB672_04625; 3-isopropylmalate/(R)-2-methylmalate dehydratase small subunit: AB672_04630.
3. (2R,3S)-3-Isopropylmalate => 4-Methyl-2-oxopentanoate. (2R,3S)-3-Isopropylmalate + NAD+ <=> (2S)-2-Isopropyl-3-oxosuccinate + NADH + H+ (R04426, EC 1.1.1.85). Catalysed by 3-isopropylmalate dehydrogenase: AB672_04640. Then: 4-Methyl-2-oxopentanoate + CO2 <=> (2S)-2-Isopropyl-3-oxosuccinate (R01652). Non-enzymatic.

## dTDP-L-Rha biosynthesis, Glc-1P => dTDP-L-Rha (module M00793, complete in this genome)
1. D-Glucose 1-phosphate <=> dTDP-glucose. dTTP + D-Glucose 1-phosphate <=> Diphosphate + dTDP-glucose (R02328, EC 2.7.7.24). Catalysed by glucose-1-phosphate thymidylyltransferase: AB672_01175.
2. dTDP-glucose <=> dTDP-4-oxo-6-deoxy-D-glucose. dTDP-glucose <=> dTDP-4-oxo-6-deoxy-D-glucose + H2O (R06513, EC 4.2.1.46). Catalysed by dTDP-glucose 4,6-dehydratase: AB672_01170.
3. dTDP-4-oxo-6-deoxy-D-glucose <=> dTDP-4-dehydro-beta-L-rhamnose (R06514, EC 5.1.3.13). Catalysed by dTDP-4-dehydrorhamnose 3,5-epimerase: AB672_01180.
4. dTDP-4-dehydro-beta-L-rhamnose <=> dTDP-L-rhamnose. dTDP-L-rhamnose + NADP+ <=> dTDP-4-dehydro-beta-L-rhamnose + NADPH + H+ (R02777, EC 1.1.1.133). Catalysed by dTDP-4-dehydrorhamnose reductase: AB672_01185.

## Phenylalanine biosynthesis, chorismate => phenylpyruvate => phenylalanine (module M00024, complete in this genome)
1. Chorismate <=> Prephenate (R01715, EC 5.4.99.5). Catalysed by chorismate mutase: AB672_02790; chorismate mutase / prephenate dehydratase: AB672_07580.
2. Prephenate <=> Phenylpyruvate. Prephenate <=> Phenylpyruvate + H2O + CO2 (R01373, EC 4.2.1.51). Catalysed by chorismate mutase / prephenate dehydratase: AB672_07580.
3. Phenylpyruvate <=> L-Phenylalanine. L-Phenylalanine + 2-Oxoglutarate <=> Phenylpyruvate + L-Glutamate (R00694, EC 2.6.1.57, 2.6.1.9). Catalysed by histidinol-phosphate aminotransferase: AB672_07270; aromatic-amino-acid transaminase: AB672_00140.

## Heme biosynthesis, plants and bacteria, glutamate => heme (module M00121, partly present)
1. L-Glutamate <=> L-Glutamyl-tRNA(Glu). tRNA(Glu) + L-Glutamate + ATP <=> L-Glutamyl-tRNA(Glu) + Diphosphate + AMP (R05578, EC 6.1.1.17). Catalysed by glutamyl-tRNA synthetase: AB672_11395.
2. L-Glutamyl-tRNA(Glu) <=> (S)-4-Amino-5-oxopentanoate. L-Glutamyl-tRNA(Glu) + NADPH + H+ <=> (S)-4-Amino-5-oxopentanoate + tRNA(Glu) + NADP+ (R04109, EC 1.2.1.70). Catalysed by glutamyl-tRNA reductase: AB672_10490.
3. (S)-4-Amino-5-oxopentanoate <=> 5-Aminolevulinate. Reaction R02272. No gene is listed for this step.
4. 5-Aminolevulinate <=> Porphobilinogen. 2 5-Aminolevulinate <=> Porphobilinogen + 2 H2O (R00036, EC 4.2.1.24). Catalysed by porphobilinogen synthase: AB672_04990.
5. Porphobilinogen <=> Hydroxymethylbilane. 4 Porphobilinogen + H2O <=> Hydroxymethylbilane + 4 Ammonia (R00084, EC 2.5.1.61). Catalysed by hydroxymethylbilane synthase: AB672_05425.
6. Hydroxymethylbilane <=> Uroporphyrinogen III. Hydroxymethylbilane <=> Uroporphyrinogen III + H2O (R03165, EC 4.2.1.75). Catalysed by uroporphyrinogen-III synthase: AB672_05820.
7. Uroporphyrinogen III <=> Coproporphyrinogen III. Uroporphyrinogen III <=> Coproporphyrinogen III + 4 CO2 (R03197, EC 4.1.1.37). Catalysed by uroporphyrinogen decarboxylase: hemE (AB672_03700).
8. Coproporphyrinogen III <=> Protoporphyrinogen IX. Coproporphyrinogen III + Oxygen <=> Protoporphyrinogen IX + 2 CO2 + 2 H2O (R03220, EC 1.3.3.3). Catalysed by coproporphyrinogen III oxidase: AB672_00075.
9. Protoporphyrinogen IX => Protoporphyrin. Protoporphyrinogen IX + 3 Acceptor <=> Protoporphyrin + 3 Reduced acceptor (R12605, EC 1.3.99.-). Catalysed by protoporphyrinogen IX oxidase: AB672_00915.
10. Protoporphyrin <=> Heme. Protoporphyrin + Fe2+ <=> Heme + 2 H+ (R00310, EC 4.98.1.1). Catalysed by protoporphyrin/coproporphyrin ferrochelatase: AB672_09025.

## C5 isoprenoid biosynthesis, non-mevalonate pathway (module M00096, partly present)
1. D-Glyceraldehyde 3-phosphate + Pyruvate <=> 1-Deoxy-D-xylulose 5-phosphate. Pyruvate + D-Glyceraldehyde 3-phosphate <=> 1-Deoxy-D-xylulose 5-phosphate + CO2 (R05636, EC 2.2.1.7). Catalysed by 1-deoxy-D-xylulose-5-phosphate synthase: AB672_07425.
2. 1-Deoxy-D-xylulose 5-phosphate <=> 2-C-Methyl-D-erythritol 4-phosphate. 2-C-Methyl-D-erythritol 4-phosphate + NADP+ <=> 1-Deoxy-D-xylulose 5-phosphate + NADPH + H+ (R05688, EC 1.1.1.267). Catalysed by 1-deoxy-D-xylulose-5-phosphate reductoisomerase: AB672_02100.
3. 2-C-Methyl-D-erythritol 4-phosphate <=> 4-(Cytidine 5'-diphospho)-2-C-methyl-D-erythritol. 2-C-Methyl-D-erythritol 4-phosphate + CTP <=> 4-(Cytidine 5'-diphospho)-2-C-methyl-D-erythritol + Diphosphate (R05633, EC 2.7.7.60). Catalysed by 2-C-methyl-D-erythritol 4-phosphate cytidylyltransferase: AB672_03530.
4. 4-(Cytidine 5'-diphospho)-2-C-methyl-D-erythritol <=> 2-Phospho-4-(cytidine 5'-diphospho)-2-C-methyl-D-erythritol. 4-(Cytidine 5'-diphospho)-2-C-methyl-D-erythritol + ATP <=> 2-Phospho-4-(cytidine 5'-diphospho)-2-C-methyl-D-erythritol + ADP (R05634, EC 2.7.1.148). Catalysed by 4-diphosphocytidyl-2-C-methyl-D-erythritol kinase: AB672_10475.
5. 2-Phospho-4-(cytidine 5'-diphospho)-2-C-methyl-D-erythritol <=> 2-C-Methyl-D-erythritol 2,4-cyclodiphosphate. 2-Phospho-4-(cytidine 5'-diphospho)-2-C-methyl-D-erythritol <=> 2-C-Methyl-D-erythritol 2,4-cyclodiphosphate + CMP (R05637, EC 4.6.1.12). Catalysed by 2-C-methyl-D-erythritol 2,4-cyclodiphosphate synthase: AB672_03535.
6. 2-C-Methyl-D-erythritol 2,4-cyclodiphosphate <=> 1-Hydroxy-2-methyl-2-butenyl 4-diphosphate. 2-C-Methyl-D-erythritol 2,4-cyclodiphosphate + 2 Reduced ferredoxin <=> 1-Hydroxy-2-methyl-2-butenyl 4-diphosphate + H2O + 2 Oxidized ferredoxin (R08689, EC 1.17.7.1). Catalysed by (E)-4-hydroxy-3-methylbut-2-enyl-diphosphate synthase: ispG (AB672_10140). Alternatively: 1-Hydroxy-2-methyl-2-butenyl 4-diphosphate + H2O + Oxidized flavodoxin <=> 2-C-Methyl-D-erythritol 2,4-cyclodiphosphate + Reduced flavodoxin (R10859, EC 1.17.7.3). Catalysed by (E)-4-hydroxy-3-methylbut-2-enyl-diphosphate synthase: ispG.
7. 1-Hydroxy-2-methyl-2-butenyl 4-diphosphate <=> Isopentenyl diphosphate. 1-Hydroxy-2-methyl-2-butenyl 4-diphosphate + 2 Reduced ferredoxin + 2 H+ <=> Isopentenyl diphosphate + 2 Oxidized ferredoxin + H2O (R05884, EC 1.17.7.4). Catalysed by 4-hydroxy-3-methylbut-2-en-1-yl diphosphate reductase: ispH (AB672_04405).
8. Isopentenyl diphosphate <=> Dimethylallyl diphosphate. Reaction R01123. No gene is listed for this step.

## Ubiquinone biosynthesis, prokaryotes, chorismate (+ polyprenyl-PP) => ubiquinol (module M00117, partly present)
1. Chorismate <=> 4-Hydroxybenzoate. 4-Hydroxybenzoate + Pyruvate <=> Chorismate (R01302, EC 4.1.3.40). Catalysed by chorismate lyase / 3-hydroxybenzoate synthase: AB672_11600.
2. 4-Hydroxybenzoate + all-trans-Polyprenyl diphosphate <=> 4-Hydroxy-3-polyprenylbenzoate. all-trans-Polyprenyl diphosphate + 4-Hydroxybenzoate <=> 4-Hydroxy-3-polyprenylbenzoate + Diphosphate (R05000, EC 2.5.1.39). Catalysed by 4-hydroxybenzoate polyprenyltransferase: ubiA (AB672_00255).
3. 4-Hydroxy-3-polyprenylbenzoate <=> 2-Polyprenylphenol. Reaction R04985. No gene is listed for this step.
4. 2-Polyprenylphenol <=> 2-Polyprenyl-6-hydroxyphenol. Reaction R08768. No gene is listed for this step.
5. 2-Polyprenyl-6-hydroxyphenol <=> 2-Polyprenyl-6-methoxyphenol. 2-Polyprenyl-6-hydroxyphenol + S-Adenosyl-L-methionine <=> 2-Polyprenyl-6-methoxyphenol + S-Adenosyl-L-homocysteine (R08769, EC 2.1.1.222). Catalysed by 2-polyprenyl-6-hydroxyphenyl methylase / 3-demethylubiquinone-9 3-methyltransferase: AB672_04140.
6. 2-Polyprenyl-6-methoxyphenol <=> 2-Methoxy-6-all-trans-polyprenyl-1,4-benzoquinol. 2-Polyprenyl-6-methoxyphenol + Oxygen <=> 2-Methoxy-6-all-trans-polyprenyl-1,4-benzoquinol + H2O (R12658, EC 1.14.13.-). Catalysed by 2-octaprenyl-6-methoxyphenol hydroxylase: AB672_11330.
7. 2-Methoxy-6-all-trans-polyprenyl-1,4-benzoquinol <=> 5-Methoxy-2-methyl-3-(all-trans-polyprenyl)benzene-1,4-diol. S-Adenosyl-L-methionine + 2-Methoxy-6-all-trans-polyprenyl-1,4-benzoquinol <=> S-Adenosyl-L-homocysteine + 5-Methoxy-2-methyl-3-(all-trans-polyprenyl)benzene-1,4-diol (R09737, EC 2.1.1.201). Catalysed by demethylmenaquinone methyltransferase / 2-methoxy-6-polyprenyl-1,4-benzoquinol methylase: AB672_08040.
8. 5-Methoxy-2-methyl-3-(all-trans-polyprenyl)benzene-1,4-diol <=> 3-Demethylubiquinol. 5-Methoxy-2-methyl-3-(all-trans-polyprenyl)benzene-1,4-diol + Reduced acceptor + Oxygen <=> 3-Demethylubiquinol + Acceptor + H2O (R12067, EC 1.14.99.60). Catalysed by 3-demethoxyubiquinol 3-hydroxylase: AB672_11335; 3-demethoxyubiquinol 3-hydroxylase: AB672_07785.
9. 3-Demethylubiquinol <=> Ubiquinol. S-Adenosyl-L-methionine + 3-Demethylubiquinol <=> S-Adenosyl-L-homocysteine + Ubiquinol (R12657, EC 2.1.1.64). Catalysed by 2-polyprenyl-6-hydroxyphenyl methylase / 3-demethylubiquinone-9 3-methyltransferase: AB672_04140.

## Siroheme biosynthesis, glutamyl-tRNA => siroheme (module M00846, partly present)
1. L-Glutamyl-tRNA(Glu) <=> (S)-4-Amino-5-oxopentanoate. Reaction R04109 (AB672_10490), as in step 2 of module M00121.
2. (S)-4-Amino-5-oxopentanoate <=> 5-Aminolevulinate. Reaction R02272. No gene is listed for this step.
3. 5-Aminolevulinate <=> Porphobilinogen. Reaction R00036 (AB672_04990), as in step 4 of module M00121.
4. Porphobilinogen <=> Hydroxymethylbilane. Reaction R00084 (AB672_05425), as in step 5 of module M00121.
5. Hydroxymethylbilane <=> Uroporphyrinogen III. Reaction R03165 (AB672_05820), as in step 6 of module M00121.
6. Uroporphyrinogen III <=> Precorrin 2. 2 S-Adenosyl-L-methionine + Uroporphyrinogen III <=> 2 S-Adenosyl-L-homocysteine + Precorrin 2 (R03194, EC 2.1.1.107). Catalysed by uroporphyrin-III C-methyltransferase / precorrin-2 dehydrogenase / sirohydrochlorin ferrochelatase: AB672_11355; uroporphyrin-III C-methyltransferase: AB672_05815.
7. Precorrin 2 <=> Sirohydrochlorin. Precorrin 2 + NAD+ <=> Sirohydrochlorin + NADH + H+ (R03947, EC 1.3.1.76). Catalysed by uroporphyrin-III C-methyltransferase / precorrin-2 dehydrogenase / sirohydrochlorin ferrochelatase: AB672_11355.
8. Sirohydrochlorin <=> Siroheme. Siroheme + 2 H+ <=> Fe2+ + Sirohydrochlorin (R02864, EC 4.99.1.4). Catalysed by uroporphyrin-III C-methyltransferase / precorrin-2 dehydrogenase / sirohydrochlorin ferrochelatase: AB672_11355.

## Lysine biosynthesis, DAP aminotransferase pathway, aspartate => lysine (module M00527, partly present)
1. L-Aspartate <=> 4-Phospho-L-aspartate. Reaction R00480 (AB672_07305, AB672_02625), as in step 1 of module M00018.
2. 4-Phospho-L-aspartate <=> L-Aspartate 4-semialdehyde. Reaction R02291 (AB672_08610), as in step 2 of module M00018.
3. L-Aspartate 4-semialdehyde <=> (2S,4S)-4-Hydroxy-2,3,4,5-tetrahydrodipicolinate. L-Aspartate 4-semialdehyde + Pyruvate <=> (2S,4S)-4-Hydroxy-2,3,4,5-tetrahydrodipicolinate + H2O (R10147, EC 4.3.3.7). Catalysed by 4-hydroxy-tetrahydrodipicolinate synthase: AB672_09775.
4. (2S,4S)-4-Hydroxy-2,3,4,5-tetrahydrodipicolinate <=> 2,3,4,5-Tetrahydrodipicolinate. Reaction R04198 or R04199. No gene is listed for this step.
5. 2,3,4,5-Tetrahydrodipicolinate <=> LL-2,6-Diaminoheptanedioate. Reaction R07613. No gene is listed for this step.
6. LL-2,6-Diaminoheptanedioate <=> meso-2,6-Diaminoheptanedioate (R02735, EC 5.1.1.7). Catalysed by diaminopimelate epimerase: AB672_08075.
7. meso-2,6-Diaminoheptanedioate <=> L-Lysine. meso-2,6-Diaminoheptanedioate <=> L-Lysine + CO2 (R00451, EC 4.1.1.20). Catalysed by bifunctional diaminopimelate decarboxylase / aspartate kinase: AB672_02625.

## Glyoxylate cycle (module M00012, partly present)
1. Acetyl-CoA + Oxaloacetate <=> Citrate. Citrate + CoA <=> Acetyl-CoA + H2O + Oxaloacetate (R00351, EC 2.3.3.1). Catalysed by citrate synthase: gltA (AB672_07800).
2. Citrate <=> cis-Aconitate. Citrate <=> cis-Aconitate + H2O (R01325, EC 4.2.1.3). Catalysed by aconitate hydratase: acnA (AB672_01370).
3. cis-Aconitate <=> Isocitrate. Isocitrate <=> cis-Aconitate + H2O (R01900, EC 4.2.1.3). Catalysed by aconitate hydratase: acnA.
4. Isocitrate <=> Glyoxylate. Reaction R00479. No gene is listed for this step.
5. Acetyl-CoA + Glyoxylate => (S)-Malate. Reaction R00472 or R00473 then R10612. No gene is listed for this step.
6. (S)-Malate <=> Oxaloacetate. (S)-Malate + NAD+ <=> Oxaloacetate + NADH + H+ (R00342, EC 1.1.1.37). Catalysed by malate dehydrogenase: AB672_03215.

## Pantothenate biosynthesis, valine/L-aspartate => pantothenate (module M00119, partly present)
1. L-Valine <=> 3-Methyl-2-oxobutanoic acid. Reaction R01214 (AB672_05220), as in step 5 of module M00019.
2. 3-Methyl-2-oxobutanoic acid <=> 2-Dehydropantoate. 5,10-Methylenetetrahydrofolate + 3-Methyl-2-oxobutanoic acid + H2O <=> Tetrahydrofolate + 2-Dehydropantoate (R01226, EC 2.1.2.11). Catalysed by 3-methyl-2-oxobutanoate hydroxymethyltransferase: panB (AB672_01055).
3. 2-Dehydropantoate <=> (R)-Pantoate. Reaction R02472. No gene is listed for this step.
4. New starting compound: L-Aspartate <=> beta-Alanine. L-Aspartate <=> beta-Alanine + CO2 (R00489, EC 4.1.1.11). Catalysed by aspartate 1-decarboxylase: AB672_01065.
5. (R)-Pantoate + beta-Alanine <=> Pantothenate. ATP + (R)-Pantoate + beta-Alanine <=> AMP + Diphosphate + Pantothenate (R02473, EC 6.3.2.1). Catalysed by pantoate--beta-alanine ligase: AB672_01060.

## Ornithine-ammonia cycle (module M00978, partly present)
1. Ammonia <=> L-Glutamine. ATP + L-Glutamate + Ammonia <=> ADP + Orthophosphate + L-Glutamine (R00253, EC 6.3.1.2). Catalysed by glutamine synthetase: glnA (AB672_06065).
2. L-Glutamine <=> Carbamoyl phosphate. 2 ATP + L-Glutamine + HCO3- + H2O <=> 2 ADP + Orthophosphate + L-Glutamate + Carbamoyl phosphate (R00575, EC 6.3.5.5). Catalysed by carbamoyl-phosphate synthase large subunit: carB (AB672_02580); carbamoyl-phosphate synthase small subunit: AB672_02570.
3. Carbamoyl phosphate <=> L-Citrulline. Reaction R01398. No gene is listed for this step.
4. L-Citrulline <=> N-(L-Arginino)succinate. ATP + L-Citrulline + L-Aspartate <=> AMP + Diphosphate + N-(L-Arginino)succinate (R01954, EC 6.3.4.5). Catalysed by argininosuccinate synthase: AB672_01680.
5. N-(L-Arginino)succinate <=> L-Arginine. N-(L-Arginino)succinate <=> Fumarate + L-Arginine (R01086, EC 4.3.2.1). Catalysed by argininosuccinate lyase: AB672_01710.
6. L-Arginine <=> CO2 + Ammonia. Reaction R13308. No gene is listed for this step.

## C10-C20 isoprenoid biosynthesis, bacteria (module M00364, partly present)
1. Dimethylallyl diphosphate + Isopentenyl diphosphate <=> Geranyl diphosphate. Dimethylallyl diphosphate + Isopentenyl diphosphate <=> Diphosphate + Geranyl diphosphate (R01658, EC 2.5.1.1). Catalysed by farnesyl diphosphate synthase: AB672_08690.
2. Geranyl diphosphate + Isopentenyl diphosphate <=> trans,trans-Farnesyl diphosphate. Geranyl diphosphate + Isopentenyl diphosphate <=> Diphosphate + trans,trans-Farnesyl diphosphate (R02003, EC 2.5.1.10). Catalysed by farnesyl diphosphate synthase: AB672_08690.
3. trans,trans-Farnesyl diphosphate + Isopentenyl diphosphate <=> Geranylgeranyl diphosphate. Reaction R02061. No gene is listed for this step.

## Further reactions
- Glycine <=> L-Serine. 5,10-Methylenetetrahydrofolate + Glycine + H2O <=> Tetrahydrofolate + L-Serine (R00945, EC 2.1.2.1). Catalysed by glycine hydroxymethyltransferase: glyA (AB672_09865).
- Glycine <=> Ammonia. Glycine + Tetrahydrofolate + NAD+ <=> 5,10-Methylenetetrahydrofolate + Ammonia + CO2 + NADH + H+ (R01221, EC 1.4.1.27). Catalysed by dihydrolipoyl dehydrogenase: AB672_07745, AB672_11180; glycine cleavage system T protein (aminomethyltransferase): gcvT (AB672_00840); glycine cleavage system H protein: AB672_00835.
- GTP <=> 2,5-Diamino-6-(5-phospho-D-ribosylamino)pyrimidin-4(3H)-one. GTP + 4 H2O <=> Formate + 2,5-Diamino-6-(5-phospho-D-ribosylamino)pyrimidin-4(3H)-one + 2 Orthophosphate (R00425, EC 3.5.4.25). Catalysed by GTP cyclohydrolase II: AB672_05265.
- 2,5-Diamino-6-(5-phospho-D-ribosylamino)pyrimidin-4(3H)-one <=> 5-Amino-6-(5'-phosphoribosylamino)uracil. 2,5-Diamino-6-(5-phospho-D-ribosylamino)pyrimidin-4(3H)-one + H2O <=> 5-Amino-6-(5'-phosphoribosylamino)uracil + Ammonia (R03459, EC 3.5.4.26). Catalysed by diaminohydroxyphosphoribosylaminopyrimidine deaminase / 5-amino-6-(5-phosphoribosylamino)uracil reductase: AB672_09845.
- 5-Amino-6-(5'-phosphoribosylamino)uracil <=> 5-Amino-6-(5'-phospho-D-ribitylamino)uracil. 5-Amino-6-(5'-phospho-D-ribitylamino)uracil + NADP+ <=> 5-Amino-6-(5'-phosphoribosylamino)uracil + NADPH + H+ (R03458, EC 1.1.1.193). Catalysed by diaminohydroxyphosphoribosylaminopyrimidine deaminase / 5-amino-6-(5-phosphoribosylamino)uracil reductase: AB672_09845.
- 5-Amino-6-(1-D-ribitylamino)uracil + L-3,4-Dihydroxybutan-2-one 4-phosphate <=> 6,7-Dimethyl-8-(D-ribityl)lumazine. 5-Amino-6-(1-D-ribitylamino)uracil + L-3,4-Dihydroxybutan-2-one 4-phosphate <=> 6,7-Dimethyl-8-(D-ribityl)lumazine + 2 H2O + Orthophosphate (R04457, EC 2.5.1.78). Catalysed by 6,7-dimethyl-8-ribityllumazine synthase: AB672_09830.
- 6,7-Dimethyl-8-(D-ribityl)lumazine <=> Riboflavin. 2 6,7-Dimethyl-8-(D-ribityl)lumazine <=> Riboflavin + 5-Amino-6-(1-D-ribitylamino)uracil (R00066, EC 2.5.1.9). Catalysed by riboflavin synthase: AB672_09840.
- Riboflavin <=> FMN. ATP + Riboflavin <=> ADP + FMN (R00549, EC 2.7.1.26). Catalysed by riboflavin kinase / FMN adenylyltransferase: AB672_04390.
- FMN <=> FAD. ATP + FMN <=> Diphosphate + FAD (R00161, EC 2.7.7.2). Catalysed by riboflavin kinase / FMN adenylyltransferase: AB672_04390.
- Demethylmenaquinol <=> Menaquinol. Demethylmenaquinol + S-Adenosyl-L-methionine <=> Menaquinol + S-Adenosyl-L-homocysteine (R09736, EC 2.1.1.163). Catalysed by demethylmenaquinone methyltransferase / 2-methoxy-6-polyprenyl-1,4-benzoquinol methylase: AB672_08040.
- D-Fructose 6-phosphate <=> D-Mannose 6-phosphate. D-Mannose 6-phosphate <=> D-Fructose 6-phosphate (R00772, EC 5.3.1.8). Catalysed by mannose-1-phosphate guanylyltransferase / mannose-6-phosphate isomerase: cpsB (AB672_01190).
- D-Mannose 6-phosphate <=> D-Mannose 1-phosphate (R01818, EC 5.4.2.8). Catalysed by phosphomannomutase / phosphoglucomutase: AB672_00665, AB672_01195.
- D-Mannose 1-phosphate <=> GDP-mannose. GTP + D-Mannose 1-phosphate <=> Diphosphate + GDP-mannose (R00885, EC 2.7.7.13). Catalysed by mannose-1-phosphate guanylyltransferase / mannose-6-phosphate isomerase: cpsB.
- Anthraniloyl-CoA <=> 2-Methylquinolin-4-ol. Anthraniloyl-CoA + 2 Malonyl-CoA <=> 2-Methylquinolin-4-ol + 3 CO2 + 3 CoA (R12049, EC 2.3.1.-). Catalysed by acyl carrier protein: AB672_04070, AB672_11595.
- Indoleglycerol phosphate <=> Indole. Indoleglycerol phosphate <=> Indole + D-Glyceraldehyde 3-phosphate (R02340, EC 4.2.1.20). Catalysed by tryptophan synthase alpha chain: AB672_08580; tryptophan synthase beta chain: AB672_08585.
- L-Methionine <=> S-Adenosyl-L-methionine. Orthophosphate + Diphosphate + S-Adenosyl-L-methionine <=> ATP + L-Methionine + H2O (R00177, EC 2.5.1.6). Catalysed by S-adenosylmethionine synthetase: AB672_09525.
- Prephenate <=> L-Arogenate. Oxaloacetate + L-Arogenate <=> L-Aspartate + Prephenate (R01731, EC 2.6.1.57). Catalysed by aromatic-amino-acid transaminase: AB672_00140.
